A KEGG organism pathway
Organism: Brucella suis bv. 1 (Prokaryotes > Bacteria > Alphaproteobacteria > Brucella)
The steps and any description are KEGG's general ones. This genome's genes are matched to them by orthology.

Reaction sequence 1:
1) Sulfate => Adenylyl sulfate. ATP + Sulfate <=> Diphosphate + Adenylyl sulfate (R00529, EC 2.7.7.4). Catalysed by bifunctional enzyme CysN/CysC: cysNC (BSS2_I0191); sulfate adenylyltransferase subunit 2: cysD (BSS2_I0190).
2) Adenylyl sulfate => 3'-Phosphoadenylyl sulfate. ATP + Adenylyl sulfate <=> ADP + 3'-Phosphoadenylyl sulfate (R00509, EC 2.7.1.25). Catalysed by bifunctional enzyme CysN/CysC: cysNC.
3) 3'-Phosphoadenylyl sulfate => Sulfite. Thioredoxin + 3'-Phosphoadenylyl sulfate <=> Thioredoxin disulfide + Sulfite + Adenosine 3',5'-bisphosphate (R02021, EC 1.8.4.8). Catalysed by phosphoadenosine phosphosulfate reductase: cysH (BSS2_I0179).
4) Sulfite => Hydrogen sulfide. Hydrogen sulfide + 3 NADP+ + 3 H2O <=> Sulfite + 3 NADPH + 3 H+ (R00858, EC 1.8.1.2). Catalysed by sulfite reductase (NADPH) flavoprotein alpha-component: BSS2_II0219; sulfite reductase (NADPH) hemoprotein beta-component: cysI (BSS2_I0178).

Further reactions:
* Thiosulfate => Tetrathionate. 2 Thiosulfate + 2 Ferricytochrome c <=> Tetrathionate + 2 Ferrocytochrome c (R00029, EC 1.8.2.2). Catalysed by thiosulfate dehydrogenase: BSS2_II0336.
* Hydrogen sulfide => L-Cysteine. O-Acetyl-L-serine + Hydrogen sulfide <=> L-Cysteine + Acetate (R00897, EC 2.5.1.47). Catalysed by cysteine synthase: BSS2_I1025.

This pathway is Sulfur cycle - Brucella suis bv. 1.
KEGG pathway bsf01320
Class: Pathway map

Sulfur is one of the six most common chemical elements CHNOPS that constitute living organisms. This map shows a biogeochemical cycle of sulfur compounds and how different microorganisms are responsible for chemical transformations under different environments including atmospheric, hydrospheric and lithospheric environments. Details of chemical reactions and responsible enzymes are shown in map00920 for Sulfur metabolism. Here chemical transformations are represented by KEGG modules, including sulfur reduction from elemental sulfur to hydrogen sulfide by sulfur-reducing bacteria and archaea, sulfide oxidation from hydrogen sulfide to elemental sulfur by sulfur-oxidizing phototrophs, sulfur oxidataion from thiosulfate to sulfate by sulfur-oxidizing chemotrophs, dissimilatory sulfate reduction by sulfate-reducing bacteria and archaea, and assimilatory sulfate reduction by both prokaryotes and eukaryotes excluding animals.

Modules complete in this genome:
* Cysteine biosynthesis, serine => cysteine (M00021)
* Assimilatory sulfate reduction, sulfate => H2S (M00176)
